One subsystem of GCA_002222615.2 (dienerlab/2026_strain_course), a genome-scale metabolic model of an organism or community that the file does not name: 6 reactions and 2 genes.

1. Dodecanoyl-[acyl-carrier-protein] hydrolase, EC 3.1.2.21
   H2O + Dodecanoyl-ACP => H+ + ACP + ddca  (cytosol)
   Genes: CP022412_2_2307 or CP022412_2_234
   KEGG R04014; MetaNetX MNXR108591

2. fatty-acyl-ACP hydrolase, EC 3.1.2.14
   H2O + Decanoyl-ACP => H+ + ACP + Decanoate  (cytosol)
   KEGG R08158; MetaNetX MNXR111735

3. fatty-acyl-ACP hydrolase, EC 3.1.2.14
   H2O + Myristoyl-ACP => H+ + ACP + Myristic acid  (cytosol)
   KEGG R08159; MetaNetX MNXR111736

4. fatty-acyl-ACP hydrolase, EC 3.1.2.14
   H2O + Octanoyl-ACP => H+ + ACP + octanoate  (cytosol)
   KEGG R08157; MetaNetX MNXR111734

5. fatty-acyl-ACP hydrolase, EC 3.1.2.14
   H2O + Octadecanoyl-ACP => H+ + ACP + ocdca  (cytosol)

6. RXN-9548, EC 3.1.2.14
   H2O + Stearoyl-[acyl-carrier protein] => H+ + ACP + ocdca  (cytosol)

Subsystem: bacterial bioluminescence